Fatty Acid Degradation in an organism or community that the file does not name
Subsystem of iGD1348_working (diCenzo-GC/ViNE_Reconstruction), a genome-scale metabolic model of an organism or community that the file does not name. It holds 4 reactions and 3 genes.
The model file names no subsystems; reactions are grouped by the subsystem or pathway that their identifiers have in BiGG, VMH, KEGG or MetaCyc, so a group may be only a fragment of its pathway.

reaction | equation | compartment | EC | gene rule | PMID
Acetyl-CoA acetyltransferase | 2 Acetyl-CoA <=> CoA + Acetoacetyl-CoA | cytosol | 2.3.1.9 | smc03879 | -
Butanoyl-CoA dehydrogenase | FAD + H+ + Butyryl-CoA <=> Crotonyl-CoA + FADH2 | cytosol | 1.3.3.6, 1.3.8.1, 1.3.99.- | smc02229 | -
trans-But-2-enoyl-CoA hydratase | H2O + Crotonyl-CoA <=> (S)-3-Hydroxybutyryl-CoA | cytosol | 4.2.1.-, 4.2.1.17, 4.2.1.55 | smc02227 | -
(S)-3-Hydroxybutanoyl-CoA 3-epimerase | (S)-3-Hydroxybutyryl-CoA <=> (R)-3-Hydroxybutanoyl-CoA | cytosol | 5.1.2.3 | smc02227 | -

Genes: smc03879, smc02229, smc02227